beta-Alanine metabolism in Dialister succinatiphilus YIT 11850
Subsystem of 742743.3 (emmamglass/ProbioticsAndWomensHealth), a genome-scale metabolic model of Dialister succinatiphilus YIT 11850. It holds 5 reactions and 6 genes.
The model file names no subsystems; reactions are grouped by the subsystem or pathway that their identifiers have in BiGG, VMH, KEGG or MetaCyc, so a group may be only a fragment of its pathway.
Gene identifiers with a prefix, such as dho:Dia5BBH33_04420, appear to be sequence matches in KEGG and can belong to other species.

reaction | equation | compartment | EC | gene rule | PMID
L-Aspartate 1-Carboxy-Lyase (Beta-Alanine-Forming) | L-Aspartate + H+ => beta-Alanine + CO2 | cytosol | 4.1.1.11, 4.1.1.15 | dho:Dia5BBH33_04420 | -
3-Aminopropanoate:2-oxoglutarate aminotransferase | 2-Oxoglutarate + beta-Alanine <=> 3-Oxopropanoate + L-Glutamate | cytosol | 2.6.1.19, 2.6.1.55 | ova:OBV_00810 | -
3-aminopropanal:NAD+ oxidoreductase | 3-Aminopropanal + H2O + NAD <=> NADH + 2 H+ + beta-Alanine | cytosol | 1.2.1.-, 1.2.1.19, 1.2.1.3 | dho:Dia5BBH33_02840 or dho:Dia5BBH33_15200 | -
Pantoate:Beta-Alanine Ligase (Amp-Forming) | Pantoate + ATP + beta-Alanine => PPi + AMP + 2 H+ + PAN | cytosol | 6.3.2.1 | dho:Dia5BBH33_04430 | -
Malonyl-CoA Decarboxylase | H+ + Malonyl-CoA => CO2 + Acetyl-CoA | cytosol | 4.1.1.9 | sme:SMa0151 | -

Genes: dho:Dia5BBH33_04420, ova:OBV_00810, dho:Dia5BBH33_02840, dho:Dia5BBH33_15200, sme:SMa0151, dho:Dia5BBH33_04430